A KEGG organism pathway
Organism: Bacillus anthracis Sterne (Prokaryotes > Bacteria > Bacilli > Bacillus)
Projected from a reference pathway through KEGG orthologs, so not all of it need apply to this organism.

[Reaction sequence 1]
(1) Pyruvate + Thiamin diphosphate => 2-(alpha-Hydroxyethyl)thiamine diphosphate. Pyruvate + Thiamin diphosphate <=> 2-(alpha-Hydroxyethyl)thiamine diphosphate + CO2 (R00014, EC 1.2.4.1). Catalysed by pyruvate dehydrogenase E1 component subunit alpha: BAS3883; pyruvate dehydrogenase E1 component subunit beta: BAS3882.
(2) 2-(alpha-Hydroxyethyl)thiamine diphosphate + Enzyme N6-(lipoyl)lysine <=> [Dihydrolipoyllysine-residue acetyltransferase] S-acetyldihydrolipoyllysine + Thiamin diphosphate (R03270, EC 1.2.4.1). Catalysed by pyruvate dehydrogenase E1 component subunit alpha: BAS3883; pyruvate dehydrogenase E1 component subunit beta: BAS3882.
(3) [Dihydrolipoyllysine-residue acetyltransferase] S-acetyldihydrolipoyllysine => Acetyl-CoA + Enzyme N6-(dihydrolipoyl)lysine. Acetyl-CoA + Enzyme N6-(dihydrolipoyl)lysine <=> CoA + [Dihydrolipoyllysine-residue acetyltransferase] S-acetyldihydrolipoyllysine (R02569, EC 2.3.1.12). Catalysed by pyruvate dehydrogenase E2 component (dihydrolipoyllysine-residue acetyltransferase): BAS2586, BAS3881.
  Alternative to steps 1-3: Pyruvate => Acetyl-CoA. Pyruvate + CoA + NAD+ <=> Acetyl-CoA + CO2 + NADH + H+ (R00209, EC 1.2.1.104). Catalysed by pyruvate dehydrogenase E1 component subunit alpha: BAS3883; pyruvate dehydrogenase E1 component subunit beta: BAS3882; dihydrolipoyl dehydrogenase: BAS2585, BAS4068, BAS3880; pyruvate dehydrogenase E2 component (dihydrolipoyllysine-residue acetyltransferase): BAS2586, BAS3881.
(4) Enzyme N6-(dihydrolipoyl)lysine <=> Enzyme N6-(lipoyl)lysine. Enzyme N6-(dihydrolipoyl)lysine + NAD+ <=> Enzyme N6-(lipoyl)lysine + NADH + H+ (R07618, EC 1.8.1.4). Catalysed by dihydrolipoyl dehydrogenase: BAS2585, BAS4068, BAS3880.

[Reaction sequence 2]
(1) Glycine + Lipoylprotein <=> [Protein]-S8-aminomethyldihydrolipoyllysine + CO2 (R03425, EC 1.4.4.2). Catalysed by glycine cleavage system P protein (glycine dehydrogenase) subunit 1: BAS4130; glycine cleavage system P protein (glycine dehydrogenase) subunit 2: BAS4129.
(2) [Protein]-S8-aminomethyldihydrolipoyllysine + Tetrahydrofolate <=> Dihydrolipoylprotein + 5,10-Methylenetetrahydrofolate + Ammonia (R04125, EC 2.1.2.10). Catalysed by glycine cleavage system T protein (aminomethyltransferase): BAS4131.
(3) Dihydrolipoylprotein <=> Lipoylprotein. Dihydrolipoylprotein + NAD+ <=> Lipoylprotein + NADH + H+ (R03815, EC 1.8.1.4). Catalysed by dihydrolipoyl dehydrogenase: BAS2585, BAS4068, BAS3880.
(4) From the substrate of step 2: Glycine + Tetrahydrofolate => Ammonia + 5,10-Methylenetetrahydrofolate. Glycine + Tetrahydrofolate + NAD+ <=> 5,10-Methylenetetrahydrofolate + Ammonia + CO2 + NADH + H+ (R01221, EC 1.4.1.27). Catalysed by glycine cleavage system P protein (glycine dehydrogenase) subunit 1: BAS4130; glycine cleavage system P protein (glycine dehydrogenase) subunit 2: BAS4129; dihydrolipoyl dehydrogenase: BAS2585, BAS4068, BAS3880; glycine cleavage system T protein (aminomethyltransferase): BAS4131; glycine cleavage system H protein: BAS4859.

[Reaction sequence 3]
(1) Octanoyl-[acp] => [Glycine cleavage system H]-N6-octanoyl-L-lysine. Octanoyl-[acp] + Glycine cleavage system H <=> [Glycine cleavage system H]-N6-octanoyl-L-lysine + Acyl-carrier protein (R12428, EC 2.3.1.181). Catalysed by lipoyl(octanoyl) transferase: BAS4111.
(2) [Glycine cleavage system H]-N6-octanoyl-L-lysine => Dihydrolipoylprotein. [Glycine cleavage system H]-N6-octanoyl-L-lysine + [Fe-S] cluster scaffold protein carrying a [4Fe-4S]2+ cluster + 2 S-Adenosyl-L-methionine + 2 Reduced [2Fe-2S] ferredoxin + 8 H+ <=> Dihydrolipoylprotein + [Fe-S] cluster scaffold protein + 2 Hydrogen sulfide + 4 Fe2+ + 2 L-Methionine + 2 5'-Deoxyadenosine + 2 Oxidized [2Fe-2S] ferredoxin (R12424, EC 2.8.1.8). Catalysed by lipoyl synthase: BAS4840.
(3) Dihydrolipoylprotein => Enzyme N6-(dihydrolipoyl)lysine. Dihydrolipoylprotein + Lipoyl-carrier protein E2 <=> Glycine cleavage system H + Enzyme N6-(dihydrolipoyl)lysine (R12432, EC 2.3.1.204). Catalysed by lipoyl-[GcvH]:protein N-lipoyltransferase: BAS5237.

[Further reactions]
  [Lipoyl-carrier protein E2]-N6-octanoyl-L-lysine => Enzyme N6-(dihydrolipoyl)lysine. [Lipoyl-carrier protein E2]-N6-octanoyl-L-lysine + [Fe-S] cluster scaffold protein carrying a [4Fe-4S]2+ cluster + 2 S-Adenosyl-L-methionine + 2 Reduced [2Fe-2S] ferredoxin + 8 H+ <=> Enzyme N6-(dihydrolipoyl)lysine + [Fe-S] cluster scaffold protein + 2 Hydrogen sulfide + 4 Fe2+ + 2 L-Methionine + 2 5'-Deoxyadenosine + 2 Oxidized [2Fe-2S] ferredoxin (R12423, EC 2.8.1.8). Catalysed by lipoyl synthase: BAS4840.
  Links Enzyme N6-(dihydrolipoyl)lysine + 2-Methylpropanoyl-CoA and [Dihydrolipoyllysine-residue (2-methylpropanoyl)transferase] S-(2-methylpropanoyl)dihydrolipoyllysine. 2-Methylpropanoyl-CoA + Enzyme N6-(dihydrolipoyl)lysine <=> CoA + [Dihydrolipoyllysine-residue (2-methylpropanoyl)transferase] S-(2-methylpropanoyl)dihydrolipoyllysine (R02662, EC 2.3.1.168). Catalysed by 2-oxoisovalerate dehydrogenase E2 component (dihydrolipoyl transacylase): BAS4065.
  Links Enzyme N6-(dihydrolipoyl)lysine + (S)-2-Methylbutanoyl-CoA and [Dihydrolipoyllysine-residue (2-methylpropanoyl)transferase] S-(2-methylbutanoyl)dihydrolipoyllysine. (S)-2-Methylbutanoyl-CoA + Enzyme N6-(dihydrolipoyl)lysine <=> CoA + [Dihydrolipoyllysine-residue (2-methylpropanoyl)transferase] S-(2-methylbutanoyl)dihydrolipoyllysine (R03174, EC 2.3.1.168). Catalysed by 2-oxoisovalerate dehydrogenase E2 component (dihydrolipoyl transacylase): BAS4065.
  Links Enzyme N6-(dihydrolipoyl)lysine + 3-Methylbutanoyl-CoA and [Dihydrolipoyllysine-residue (2-methylpropanoyl)transferase] S-(3-methylbutanoyl)dihydrolipoyllysine. 3-Methylbutanoyl-CoA + Enzyme N6-(dihydrolipoyl)lysine <=> CoA + [Dihydrolipoyllysine-residue (2-methylpropanoyl)transferase] S-(3-methylbutanoyl)dihydrolipoyllysine (R04097, EC 2.3.1.168). Catalysed by 2-oxoisovalerate dehydrogenase E2 component (dihydrolipoyl transacylase): BAS4065.
  2-Oxoglutarate + Thiamin diphosphate => 3-Carboxy-1-hydroxypropyl-ThPP. 2-Oxoglutarate + Thiamin diphosphate <=> 3-Carboxy-1-hydroxypropyl-ThPP + CO2 (R00621, EC 1.2.4.2). Catalysed by 2-oxoglutarate dehydrogenase E1 component: BAS1177.
  3-Carboxy-1-hydroxypropyl-ThPP + Enzyme N6-(lipoyl)lysine <=> [Dihydrolipoyllysine-residue succinyltransferase] S-succinyldihydrolipoyllysine + Thiamin diphosphate (R03316, EC 1.2.4.2). Catalysed by 2-oxoglutarate dehydrogenase E1 component: BAS1177.
  Links Thiamin diphosphate + 3-Methyl-2-oxobutanoic acid and 2-Methyl-1-hydroxypropyl-ThPP. 3-Methyl-2-oxobutanoic acid + Thiamin diphosphate <=> 2-Methyl-1-hydroxypropyl-ThPP + CO2 (R07599, EC 1.2.4.4). Catalysed by 2-oxoisovalerate dehydrogenase E1 component subunit alpha: BAS4067; 2-oxoisovalerate dehydrogenase E1 component subunit beta: BAS4066.
  Links 2-Methyl-1-hydroxypropyl-ThPP + Enzyme N6-(lipoyl)lysine and Thiamin diphosphate + [Dihydrolipoyllysine-residue (2-methylpropanoyl)transferase] S-(2-methylpropanoyl)dihydrolipoyllysine. 2-Methyl-1-hydroxypropyl-ThPP + Enzyme N6-(lipoyl)lysine <=> [Dihydrolipoyllysine-residue (2-methylpropanoyl)transferase] S-(2-methylpropanoyl)dihydrolipoyllysine + Thiamin diphosphate (R07600, EC 1.2.4.4). Catalysed by 2-oxoisovalerate dehydrogenase E1 component subunit alpha: BAS4067; 2-oxoisovalerate dehydrogenase E1 component subunit beta: BAS4066.
  Links Thiamin diphosphate + 4-Methyl-2-oxopentanoate and 3-Methyl-1-hydroxybutyl-ThPP. 4-Methyl-2-oxopentanoate + Thiamin diphosphate <=> 3-Methyl-1-hydroxybutyl-ThPP + CO2 (R07601, EC 1.2.4.4). Catalysed by 2-oxoisovalerate dehydrogenase E1 component subunit alpha: BAS4067; 2-oxoisovalerate dehydrogenase E1 component subunit beta: BAS4066.
  Links 3-Methyl-1-hydroxybutyl-ThPP + Enzyme N6-(lipoyl)lysine and Thiamin diphosphate + [Dihydrolipoyllysine-residue (2-methylpropanoyl)transferase] S-(3-methylbutanoyl)dihydrolipoyllysine. 3-Methyl-1-hydroxybutyl-ThPP + Enzyme N6-(lipoyl)lysine <=> [Dihydrolipoyllysine-residue (2-methylpropanoyl)transferase] S-(3-methylbutanoyl)dihydrolipoyllysine + Thiamin diphosphate (R07602, EC 1.2.4.4). Catalysed by 2-oxoisovalerate dehydrogenase E1 component subunit alpha: BAS4067; 2-oxoisovalerate dehydrogenase E1 component subunit beta: BAS4066.
  Links Thiamin diphosphate + (S)-3-Methyl-2-oxopentanoic acid and 2-Methyl-1-hydroxybutyl-ThPP. (S)-3-Methyl-2-oxopentanoic acid + Thiamin diphosphate <=> 2-Methyl-1-hydroxybutyl-ThPP + CO2 (R07603, EC 1.2.4.4). Catalysed by 2-oxoisovalerate dehydrogenase E1 component subunit alpha: BAS4067; 2-oxoisovalerate dehydrogenase E1 component subunit beta: BAS4066.
  Links 2-Methyl-1-hydroxybutyl-ThPP + Enzyme N6-(lipoyl)lysine and Thiamin diphosphate + [Dihydrolipoyllysine-residue (2-methylpropanoyl)transferase] S-(2-methylbutanoyl)dihydrolipoyllysine. 2-Methyl-1-hydroxybutyl-ThPP + Enzyme N6-(lipoyl)lysine <=> [Dihydrolipoyllysine-residue (2-methylpropanoyl)transferase] S-(2-methylbutanoyl)dihydrolipoyllysine + Thiamin diphosphate (R07604, EC 1.2.4.4). Catalysed by 2-oxoisovalerate dehydrogenase E1 component subunit alpha: BAS4067; 2-oxoisovalerate dehydrogenase E1 component subunit beta: BAS4066.
  [Dihydrolipoyllysine-residue succinyltransferase] S-glutaryldihydrolipoyllysine => Enzyme N6-(dihydrolipoyl)lysine + Glutaryl-CoA. Glutaryl-CoA + Enzyme N6-(dihydrolipoyl)lysine <=> CoA + [Dihydrolipoyllysine-residue succinyltransferase] S-glutaryldihydrolipoyllysine (R02571, EC 2.3.1.61). Catalysed by 2-oxoglutarate dehydrogenase E2 component (dihydrolipoamide succinyltransferase): BAS1176.
  [Dihydrolipoyllysine-residue succinyltransferase] S-succinyldihydrolipoyllysine => Succinyl-CoA + Enzyme N6-(dihydrolipoyl)lysine. Succinyl-CoA + Enzyme N6-(dihydrolipoyl)lysine <=> CoA + [Dihydrolipoyllysine-residue succinyltransferase] S-succinyldihydrolipoyllysine (R02570, EC 2.3.1.61). Catalysed by 2-oxoglutarate dehydrogenase E2 component (dihydrolipoamide succinyltransferase): BAS1176.
  (R)-Lipoate => Lipoyl-AMP. ATP + (R)-Lipoate <=> Diphosphate + Lipoyl-AMP (R07770, EC 6.3.1.20). Catalysed by lipoate---protein ligase: BAS1017.
  Octanoic acid => [Lipoyl-carrier protein E2]-N6-octanoyl-L-lysine. ATP + Octanoic acid + Lipoyl-carrier protein E2 <=> [Lipoyl-carrier protein E2]-N6-octanoyl-L-lysine + AMP + Diphosphate (R12429, EC 6.3.1.20). Catalysed by lipoate---protein ligase: BAS1017.
  (R)-Lipoate => Lipoylprotein. ATP + (R)-Lipoate + Glycine cleavage system H <=> Lipoylprotein + AMP + Diphosphate (R12433, EC 6.3.1.20). Catalysed by lipoate---protein ligase: BAS1017.
  Dihydrolipoate => Dihydrolipoyl-AMP. ATP + Dihydrolipoate <=> Dihydrolipoyl-AMP + Diphosphate (R12434). Catalysed by lipoate---protein ligase: BAS1017.
  (R)-Lipoate => Enzyme N6-(lipoyl)lysine. ATP + (R)-Lipoate + Lipoyl-carrier protein E2 <=> Enzyme N6-(lipoyl)lysine + AMP + Diphosphate (R12449, EC 6.3.1.20). Catalysed by lipoate---protein ligase: BAS1017.

This pathway is Lipoic acid metabolism - Bacillus anthracis Sterne.
KEGG pathway bat00785
Class: Metabolism > Metabolism of cofactors and vitamins

[Modules complete in this genome]
  Glycine cleavage system (M00621)
  Pyruvate oxidation, pyruvate => acetyl-CoA (M00307)
  Lipoic acid biosynthesis, animals and bacteria, octanoyl-ACP => dihydrolipoyl-H => dihydrolipoyl-E2 (M00883)
